Vitamin B6 metabolism in Salmonella enterica subsp enterica serovar Agona str 48 E 08
Subsystem of AGORA2 Salmonella enterica subsp enterica serovar Agona str 48 E 08, a genome-scale metabolic model of Salmonella enterica subsp enterica serovar Agona str 48 E 08, version 2.01. It holds 15 reactions and 22 genes.

1. Erythrose 4-phosphate dehydrogenase (E4PD), EC 1.2.1.72
   D-Erythrose 4-phosphate + H2O + NAD+ <=> 4-Phospho-D-erythronate + 2 H+ + NADH  (cytosol)
   Genes: (SA48_RS21185 or SA48_RS23085) or (SA48_RS11125 or WP_000218338.1)

2. Erythronate 4-phosphate (4per) dehydrogenase (PERD), EC 1.1.1.290
   4-Phospho-D-erythronate + NAD+ <=> H+ + NADH + 2-Oxo-3-hydroxy-4-phosphobutanoate  (cytosol)
   Genes: 1265675.3.178_3.peg

3. O-Phospho-4-hydroxy-L-threonine:2-oxoglutarate aminotransferase (OHPBAT), EC 2.6.1.52
   L-glutamate + 2-Oxo-3-hydroxy-4-phosphobutanoate <=> 2-Oxoglutarate + O-Phospho-4-hydroxy-L-threonine  (cytosol)
   Genes: 1265675.3.3029.peg

4. 4-Hydroxy-L-threonine synthase (4HTHRS), EC 4.2.3.1
   H2O + O-Phospho-4-hydroxy-L-threonine => 4-Hydroxy-L-threonine + phosphate  (cytosol)
   Genes: WP_000781110.1 or SA48_RS19710

5. NAD-dependent threonine 4-phosphate dehydrogenase (PHTHRDH), EC 1.1.1.262
   NAD+ + O-Phospho-4-hydroxy-L-threonine <=> 2-Amino-3-oxo-4-phosphonooxybutyrate + H+ + NADH  (cytosol)
   Genes: 1265675.3.1119_6.peg

6. 4-hydroxythreonine-4-phosphate dehydrogenase (AMOPBHL), EC 1.1.1.262
   2-Amino-3-oxo-4-phosphonooxybutyrate + H+ => 3-Amino-2-oxopropyl phosphate + CO2  (cytosol)
   Genes: SA48_RS11925 or WP_000448751.1 or SA48_RS24255

7. pyridoxine 5-phosphate synthase (PDX5PSYN), EC 2.6.99.2
   3-Amino-2-oxopropyl phosphate + 1-deoxy-D-xylulose 5-phosphate => 2 H2O + H+ + Pyridoxine 5-phosphate + phosphate  (cytosol)
   Genes: 1265675.3.2725.peg

8. Pyridoxine 5-Phosphate Oxidase (PDX5PO), EC 1.4.3.5
   O2 + Pyridoxine 5-phosphate => Hydrogen peroxide + Pyridoxal 5-phosphate  (cytosol)
   Genes: 1265675.3.1251.peg

9. Pyridoxal 5-Phosphate Phosphatase (PYDXPP), EC 3.1.3.74
   H2O + Pyridoxal 5-phosphate => phosphate + Pyridoxal  (cytosol)
   Genes: 1265675.3.3676_16.peg

10. Pyridoxal Kinase (PYDXK), EC 2.7.1.35
   ATP + Pyridoxal => ADP + H+ + Pyridoxal 5-phosphate  (cytosol)
   Genes: 1265675.3.1249_11.peg or 1265675.3.2573_11.peg

11. pyridoxine 5-phosphate oxidase (anaerboic (PDX5PO2), EC 1.4.3.5
   NAD+ + Pyridoxine 5-phosphate => H+ + NADH + Pyridoxal 5-phosphate  (cytosol)

12. 4-(phosphonooxy)threonine:NAD oxidoreductase (POTOR)
   NAD+ + O-Phospho-4-hydroxy-L-threonine <=> 3-Amino-2-oxopropyl phosphate + CO2 + NADH  (cytosol)
   Genes: SA48_RS11925 or WP_000448751.1 or SA48_RS24255

13. Pyridoxamine Kinase (PYDAMK), EC 2.7.1.35
   ATP + Pyridoxamine => ADP + H+ + Pyridoxamine 5-phosphate  (cytosol)
   Genes: (SA48_RS18480 or SA48_RS12495) or (WP_000241685.1 or SA48_RS19715)

14. Pyridoxamine 5-Phosphate Oxidase (PYAM5POr), EC 1.4.3.5
   H2O + O2 + Pyridoxamine 5-phosphate => Hydrogen peroxide + Ammonium + Pyridoxal 5-phosphate  (cytosol)
   Genes: SA48_RS12505

15. Pyridoxine Kinase (PYDXNK), EC 2.7.1.35
   ATP + Pyridoxine => ADP + H+ + Pyridoxine 5-phosphate  (cytosol)
   Genes: (SA48_RS12495 or SA48_RS18480) or (WP_000241685.1 or SA48_RS19715)